A KEGG organism pathway
Organism: Thalassospira sp. B30-1 (Prokaryotes > Bacteria > Alphaproteobacteria > Thalassospira)
The steps and any description are KEGG's general ones. This genome's genes are matched to them by orthology.
Only part of this genome's gene assignments is listed here.

## Reactions
Acetyl-CoA => Malonyl-CoA. ATP + Acetyl-CoA + HCO3- <=> ADP + Orthophosphate + Malonyl-CoA (R00742, EC 6.4.1.2). Catalysed by acetyl-CoA carboxylase, biotin carboxylase subunit: accC (IT971_12680); acetyl-CoA carboxylase biotin carboxyl carrier protein: accB (IT971_12675).
(S)-Methylmalonyl-CoA => (R)-Methylmalonyl-CoA. (R)-Methylmalonyl-CoA <=> (S)-Methylmalonyl-CoA (R02765, EC 5.1.99.1). Catalysed by methylmalonyl-CoA/ethylmalonyl-CoA epimerase: mce (IT971_11150).
Succinate <=> Fumarate. Quinone + Succinate <=> Hydroquinone + Fumarate (R02164, EC 1.3.5.1). Catalysed by succinate dehydrogenase cytochrome b subunit: sdhC (IT971_19620); succinate dehydrogenase membrane anchor subunit: sdhD (IT971_19615).
Fumarate <=> (S)-Malate. (S)-Malate <=> Fumarate + H2O (R01082, EC 4.2.1.2). Catalysed by fumarate hydratase, class II: fumC (IT971_02955).
Acetoacetyl-CoA => Acetyl-CoA. 2 Acetyl-CoA <=> CoA + Acetoacetyl-CoA (R00238, EC 2.3.1.9). Catalysed by acetyl-CoA C-acetyltransferase: IT971_17770.
Oxaloacetate => (S)-Malate. (S)-Malate + NAD+ <=> Oxaloacetate + NADH + H+ (R00342, EC 1.1.1.37). Catalysed by malate dehydrogenase: mdh (IT971_01050).
Succinate => Succinyl-CoA. ATP + Succinate + CoA <=> ADP + Orthophosphate + Succinyl-CoA (R00405, EC 6.2.1.5). Catalysed by succinyl-CoA synthetase alpha subunit: sucD (IT971_01040); succinyl-CoA synthetase beta subunit: sucC (IT971_01045).
Isocitrate => cis-Aconitate. Isocitrate <=> cis-Aconitate + H2O (R01900, EC 4.2.1.3). Catalysed by aconitate hydratase A / 2-methylisocitrate dehydratase: acnA (IT971_18375).
cis-Aconitate => Citrate. Citrate <=> cis-Aconitate + H2O (R01325, EC 4.2.1.3). Catalysed by aconitate hydratase A / 2-methylisocitrate dehydratase: acnA.
10-Formyltetrahydrofolate => 5,10-Methenyltetrahydrofolate. 5,10-Methenyltetrahydrofolate + H2O <=> 10-Formyltetrahydrofolate + H+ (R01655, EC 3.5.4.9). Catalysed by methylenetetrahydrofolate dehydrogenase (NADP+) / methenyltetrahydrofolate cyclohydrolase: folD (IT971_01350).
5,10-Methenyltetrahydrofolate => 5,10-Methylenetetrahydrofolate. 5,10-Methylenetetrahydrofolate + NADP+ <=> 5,10-Methenyltetrahydrofolate + NADPH (R01220, EC 1.5.1.5). Catalysed by methylenetetrahydrofolate dehydrogenase (NADP+) / methenyltetrahydrofolate cyclohydrolase: folD.
5,10-Methylenetetrahydrofolate => 5-Methyltetrahydrofolate. 5-Methyltetrahydrofolate + NAD+ <=> 5,10-Methylenetetrahydrofolate + NADH + H+ (R07168, EC 1.5.1.54). Catalysed by methylenetetrahydrofolate reductase (NADH): metF (IT971_17000).

Name of this pathway: Carbon fixation pathways in prokaryotes - Thalassospira sp. B30-1
KEGG pathway thad00720
Class: Metabolism > Energy metabolism
